Arginine and Ornithine Degradation in Staphylococcus aureus subsp. aureus COL
Subsystem of Staphylococcus_aureus_subsp._aureus_COL_SEED_model (yw595/SEED), a genome-scale metabolic model of Staphylococcus aureus subsp. aureus COL. It holds 4 reactions and 4 genes.

1. L-1-Pyrroline-5-carboxylate:NAD+ oxidoreductase (rxn00503), EC 1.5.1.12
   2 H2O + NAD + 1-Pyrroline-5-carboxylate <=> NADH + L-Glutamate + H+  (cytosol)
   Genes: peg.2615

2. L-Arginine amidinohydrolase (rxn00394), EC 3.5.3.1
   H2O + L-Arginine <=> Ornithine + Urea  (cytosol)
   Genes: peg.2158

3. L-Ornithine ammonia-lyase(cyclizing) (rxn00471), EC 4.3.1.12
   Ornithine => NH3 + H+ + L-Proline  (cytosol)
   Genes: peg.19

4. L-Arginine iminohydrolase (rxn00395), EC 3.5.3.6
   H2O + L-Arginine => NH3 + Citrulline  (cytosol)
   Genes: peg.2088